Reactions with no subsystem in an organism or community that the file does not name (part 253 of 453)
Subsystem of ATLASmodel_new (apachecolab/GEM-Generation-Pipeline), a genome-scale metabolic model of an organism or community that the file does not name. It holds 133845 reactions.

69830. R72029
   D-Glucose 1-phosphate + N-Acyl-D-mannosamine 6-phosphate <=> N-Acyl-D-mannosamine + alpha-D-Glucose 1,6-bisphosphate

69831. R72030
   D-Glucose 1-phosphate + alpha,alpha'-Trehalose 6-phosphate <=> alpha,alpha-Trehalose + alpha-D-Glucose 1,6-bisphosphate

69832. R72031
   D-Glucose 1-phosphate + [Acetyl-CoA carboxylase] phosphate <=> Tropomyosin + alpha-D-Glucose 1,6-bisphosphate

69833. R72032
   D-Glucose 1-phosphate + 2-Acetyl-1-alkyl-sn-glycero-3-phosphate <=> alpha-D-Glucose 1,6-bisphosphate + 1-Alkyl-2-acetyl-sn-glycerol

69834. R72033
   D-Glucose 1-phosphate + 3'-Deoxydihydrostreptomycin 6-phosphate <=> alpha-D-Glucose 1,6-bisphosphate + 3'-Deoxydihydrostreptomycin

69835. R72034
   D-Glucose 1-phosphate + 1D-myo-Inositol 1,3,4,5-tetrakisphosphate <=> alpha-D-Glucose 1,6-bisphosphate + 1D-myo-Inositol 1,3,4-trisphosphate

69836. R72035
   D-Glucose 1-phosphate + (Glycerophosphate)n <=> alpha-D-Glucose 1,6-bisphosphate + Glycerophosphoglycerol

69837. R72036
   D-Glucose 1-phosphate + D-Ribitol 5-phosphate <=> Xylitol + alpha-D-Glucose 1,6-bisphosphate

69838. R72037
   D-Glucose 1-phosphate + D-Glucono-1,5-lactone 6-phosphate <=> D-Glucono-1,5-lactone + alpha-D-Glucose 1,6-bisphosphate

69839. R72039
   D-Glucose 1-phosphate + 1D-myo-Inositol 1,3,4-trisphosphate <=> alpha-D-Glucose 1,6-bisphosphate + D-myo-Inositol 1,3-bisphosphate

69840. R72040
   D-Glucose 1-phosphate + 1D-myo-Inositol 1,3,4-trisphosphate <=> alpha-D-Glucose 1,6-bisphosphate + D-myo-Inositol 3,4-bisphosphate

69841. R72041
   D-Glucose 1-phosphate + 3'-Ribonucleotide <=> Nucleoside + alpha-D-Glucose 1,6-bisphosphate

69842. R72042
   D-Glucose 1-phosphate + Reduced FMN|FMNH2| <=> Reduced riboflavin + alpha-D-Glucose 1,6-bisphosphate

69843. R72043
   D-Glucose 1-phosphate + 5-Amino-6-(5'-phospho-D-ribitylamino)uracil <=> alpha-D-Glucose 1,6-bisphosphate + 5-Amino-6-(1-D-ribitylamino)uracil

69844. R72044
   D-Glucose 1-phosphate + Dihydrostreptomycin 6,3''-bis-phosphate <=> Dihydrostreptomycin 6-phosphate + alpha-D-Glucose 1,6-bisphosphate

69845. R65017
   AMP + Dihydrostreptomycin 6,3''-bis-phosphate <=> ADP + Dihydrostreptomycin 6-phosphate

69846. R65385
   D-Glucose + Dihydrostreptomycin 6,3''-bis-phosphate <=> D-Glucose 6-phosphate + Dihydrostreptomycin 6-phosphate

69847. R65792
   GDP + Dihydrostreptomycin 6-phosphate <=> GTP + Dihydrostreptomycin

69848. R65082
   AMP + Dihydrostreptomycin 3''-phosphate <=> ADP + Dihydrostreptomycin

69849. R65481
   D-Glucose + Dihydrostreptomycin 3''-phosphate <=> D-Glucose 6-phosphate + Dihydrostreptomycin

69850. R65339
   D-Glucose + dCMP <=> D-Glucose 6-phosphate + Deoxycytidine

69851. R63946
   CoA|CoenzymeA|CoA-SH| + Deoxycytidine <=> dCMP + Dephospho-CoA

69852. R64471
   UDP + dCMP <=> UTP + Deoxycytidine

69853. R63772
   Orthophosphate + UDP-kanosamine <=> UTP + Kanosamine

69854. R63876
   CoA|CoenzymeA|CoA-SH| + UDP <=> UTP + Dephospho-CoA

69855. R64369
   UDP + (9S,10S)-10-Hydroxy-9-(phosphonooxy)octadecanoate <=> UTP + (9R,10R)-Dihydroxyoctadecanoic acid

69856. R64869
   AMP + (9S,10S)-10-Hydroxy-9-(phosphonooxy)octadecanoate <=> ADP + (9R,10R)-Dihydroxyoctadecanoic acid

69857. R65719
   GDP + (9S,10S)-10-Hydroxy-9-(phosphonooxy)octadecanoate <=> GTP + (9R,10R)-Dihydroxyoctadecanoic acid

69858. R68286
   L-Serine + (9S,10S)-10-Hydroxy-9-(phosphonooxy)octadecanoate <=> O-Phospho-L-serine + (9R,10R)-Dihydroxyoctadecanoic acid

69859. R68538
   tRNA + (9S,10S)-10-Hydroxy-9-(phosphonooxy)octadecanoate <=> RNA + (9R,10R)-Dihydroxyoctadecanoic acid

69860. R66282
   RNA + Thiamine <=> tRNA + Thiamin monophosphate

69861. R66283
   RNA + Xylitol <=> tRNA + D-Ribitol 5-phosphate

69862. R66293
   RNA + D-Ribulose <=> tRNA + L-Xylulose 1-phosphate

69863. R63878
   CoA|CoenzymeA|CoA-SH| + D-Ribulose <=> Dephospho-CoA + L-Xylulose 1-phosphate

69864. R67115
   Adenosine 3',5'-bisphosphate + D-Ribulose <=> AMP + L-Xylulose 1-phosphate

69865. R69463
   D-Fructose 6-phosphate + D-Ribulose <=> D-Fructose + L-Xylulose 1-phosphate

69866. R70695
   D-Glucose 6-phosphate + D-Ribulose <=> D-Glucose + L-Xylulose 1-phosphate

69867. R65346
   D-Glucose + Adenosine 2'-phosphate <=> D-Glucose 6-phosphate + Adenosine

69868. R64856
   AMP + Valiolone <=> Adenosine + 2-epi-5-epi-Valiolone 7-phosphate

69869. R60275
   ATP + Valiolone <=> ADP + 2-epi-5-epi-Valiolone 7-phosphate

69870. R62962
   NADPH + Valiolone <=> NADH|DPNH|Reducednicotinamide adenine dinucleotide| + 2-epi-5-epi-Valiolone 7-phosphate

69871. R63209
   NADP+|NADP|Nicotinamideadenine dinucleotide phosphate|beta-Nicotinamideadenine dinucleotide phosphate|TPN|Triphosphopyridinenucleotide| + Valiolone <=> NAD+|NAD|Nicotinamideadenine dinucleotide|DPN|Diphosphopyridinenucleotide|Nadide| + 2-epi-5-epi-Valiolone 7-phosphate

69872. R64029
   CoA|CoenzymeA|CoA-SH| + Valiolone <=> Dephospho-CoA + 2-epi-5-epi-Valiolone 7-phosphate

69873. R66445
   RNA + Valiolone <=> tRNA + 2-epi-5-epi-Valiolone 7-phosphate

69874. R66947
   3'-Phosphoadenylyl sulfate|3'-Phosphoadenosine5'-phosphosulfate|3'-Phospho-5'-adenylylsulfate|PAPS| + Valiolone <=> Adenylyl sulfate + 2-epi-5-epi-Valiolone 7-phosphate

69875. R67411
   Adenosine 3',5'-bisphosphate + Valiolone <=> AMP + 2-epi-5-epi-Valiolone 7-phosphate

69876. R67412
   Adenosine 3',5'-bisphosphate + Valiolone <=> 3'-AMP + 2-epi-5-epi-Valiolone 7-phosphate

69877. R67386
   Adenosine 3',5'-bisphosphate + Sedoheptulose 1-phosphate <=> Sedoheptulose 1,7-bisphosphate + 3'-AMP

69878. R67388
   Adenosine 3',5'-bisphosphate + Betamethasone <=> 3'-AMP + Dexamethasone sodium phosphate

69879. R67390
   Adenosine 3',5'-bisphosphate + 2-Deoxy-5-keto-D-gluconic acid <=> 3'-AMP + 2-Deoxy-5-keto-D-gluconic acid 6-phosphate

69880. R67392
   Adenosine 3',5'-bisphosphate + D-glycero-beta-D-manno-Heptose 1-phosphate <=> 3'-AMP + D-glycero-beta-D-manno-Heptose 1,7-bisphosphate

69881. R67394
   Adenosine 3',5'-bisphosphate + Trichloroethanol <=> 3'-AMP + Triclofos

69882. R67398
   Adenosine 3',5'-bisphosphate + 2'-Deoxy-5-hydroxymethylcytidine-5'-diphosphate <=> 3'-AMP + 2'-Deoxy-5-hydroxymethylcytidine-5'-triphosphate

69883. R67400
   Adenosine 3',5'-bisphosphate + Kanosamine <=> 3'-AMP + Kanosamine 6-phosphate

69884. R67402
   Adenosine 3',5'-bisphosphate + L-Arabinose <=> D-Arabinose 5-phosphate + 3'-AMP

69885. R67404
   Adenosine 3',5'-bisphosphate + 2(alpha-D-Mannosyl)-D-glycerate <=> 3'-AMP + 2-(alpha-D-Mannosyl)-3-phosphoglycerate

69886. R67406
   Adenosine 3',5'-bisphosphate + 2(alpha-D-Mannosyl)-D-glycerate <=> 3'-AMP + 2-O-(6-Phospho-alpha-mannosyl)-D-glycerate

69887. R67408
   Adenosine 3',5'-bisphosphate + 2-(beta-D-Glucosyl)-sn-glycerol <=> 3'-AMP + 2-(alpha-D-Galactosyl)-sn-glycerol 3-phosphate

69888. R67410
   Adenosine 3',5'-bisphosphate + Anandamide <=> 3'-AMP + Phospho-anandamide

69889. R67414
   Adenosine 3',5'-bisphosphate + 5-Fluorodeoxyuridine <=> 3'-AMP + 5-Fluorodeoxyuridine monophosphate

69890. R67416
   Adenosine 3',5'-bisphosphate + (4S)-4,5-Dihydroxypentan-2,3-dione <=> 3'-AMP + (4S)-4-Hydroxy-5-phosphonooxypentane-2,3-dione

69891. R67420
   Adenosine 3',5'-bisphosphate + Calcium pantothenate <=> Pantothenate + 3'-AMP + D-4'-Phosphopantothenate

69892. R67422
   Adenosine 3',5'-bisphosphate + Copper gluconate <=> D-Gluconic acid + 6-Phospho-D-gluconate + 3'-AMP

69893. R67424
   Adenosine 3',5'-bisphosphate + Ferric gluconate <=> 2 D-Gluconic acid + 6-Phospho-D-gluconate + 3'-AMP

69894. R68343
   L-Serine + 3'-AMP <=> Adenosine + O-Phospho-L-serine

69895. R64857
   AMP + 5-Fluorodeoxyuridine <=> Adenosine + 5-Fluorodeoxyuridine monophosphate

69896. R64858
   AMP + (4S)-4,5-Dihydroxypentan-2,3-dione <=> Adenosine + (4S)-4-Hydroxy-5-phosphonooxypentane-2,3-dione

69897. R62964
   NADPH + (4S)-4,5-Dihydroxypentan-2,3-dione <=> NADH|DPNH|Reducednicotinamide adenine dinucleotide| + (4S)-4-Hydroxy-5-phosphonooxypentane-2,3-dione

69898. R63211
   NADP+|NADP|Nicotinamideadenine dinucleotide phosphate|beta-Nicotinamideadenine dinucleotide phosphate|TPN|Triphosphopyridinenucleotide| + (4S)-4,5-Dihydroxypentan-2,3-dione <=> NAD+|NAD|Nicotinamideadenine dinucleotide|DPN|Diphosphopyridinenucleotide|Nadide| + (4S)-4-Hydroxy-5-phosphonooxypentane-2,3-dione

69899. R63377
   Orthophosphate + (4S)-4-Hydroxy-5-phosphonooxypentane-2,3-dione <=> Diphosphate + (4S)-4,5-Dihydroxypentan-2,3-dione

69900. R64031
   CoA|CoenzymeA|CoA-SH| + (4S)-4,5-Dihydroxypentan-2,3-dione <=> Dephospho-CoA + (4S)-4-Hydroxy-5-phosphonooxypentane-2,3-dione

69901. R64396
   UDP + (4S)-4-Hydroxy-5-phosphonooxypentane-2,3-dione <=> UTP + (4S)-4,5-Dihydroxypentan-2,3-dione

69902. R64377
   UDP + 2-O-(6-Phospho-alpha-mannosyl)-D-glycerate <=> UTP + 2(alpha-D-Mannosyl)-D-glycerate

69903. R64382
   UDP + 4-O-Phospho-alpha-Kdo-(2->6)-lipid IVA <=> UTP + 3-Deoxy-D-manno-octulosonyl-lipid IV(A)

69904. R64883
   AMP + 4-O-Phospho-alpha-Kdo-(2->6)-lipid IVA <=> ADP + 3-Deoxy-D-manno-octulosonyl-lipid IV(A)

69905. R65731
   GDP + 4-O-Phospho-alpha-Kdo-(2->6)-lipid IVA <=> GTP + 3-Deoxy-D-manno-octulosonyl-lipid IV(A)

69906. R68301
   L-Serine + 4-O-Phospho-alpha-Kdo-(2->6)-lipid IVA <=> O-Phospho-L-serine + 3-Deoxy-D-manno-octulosonyl-lipid IV(A)

69907. R68545
   tRNA + 4-O-Phospho-alpha-Kdo-(2->6)-lipid IVA <=> RNA + 3-Deoxy-D-manno-octulosonyl-lipid IV(A)

69908. R69627
   D-Fructose 6-phosphate + 4-O-Phospho-alpha-Kdo-(2->6)-lipid IVA <=> D-Fructose 1,6-bisphosphate + 3-Deoxy-D-manno-octulosonyl-lipid IV(A)

69909. R69438
   2 D-Fructose 6-phosphate <=> D-Fructose + D-Fructose 1,6-bisphosphate

69910. R69468
   D-Fructose 6-phosphate + D-Fructose 1-phosphate <=> D-Fructose + D-Fructose 1,6-bisphosphate

69911. R69612
   D-Fructose 6-phosphate + 3-Dehydro-L-gulonate 6-phosphate <=> D-Fructose 1,6-bisphosphate + 3-Dehydro-L-gulonate

69912. R69614
   D-Fructose 6-phosphate + L-Ascorbate 6-phosphate <=> Ascorbate + D-Fructose 1,6-bisphosphate

69913. R69615
   D-Fructose 6-phosphate + (9S,10S)-10-Hydroxy-9-(phosphonooxy)octadecanoate <=> D-Fructose 1,6-bisphosphate + (9R,10R)-Dihydroxyoctadecanoic acid

69914. R69623
   D-Fructose 6-phosphate + 2-O-(6-Phospho-alpha-mannosyl)-D-glycerate <=> D-Fructose 1,6-bisphosphate + 2(alpha-D-Mannosyl)-D-glycerate

69915. R69631
   D-Fructose 6-phosphate + Phospho-anandamide <=> D-Fructose 1,6-bisphosphate + Anandamide

69916. R69633
   D-Fructose 6-phosphate + UDP-N-acetyl-alpha-D-glucosamine 3'-phosphate <=> UDP-N-acetyl-alpha-D-glucosamine|UDP-N-acetyl-D-glucosamine|UDP-N-acetylglucosamine| + D-Fructose 1,6-bisphosphate

69917. R69636
   D-Fructose 6-phosphate + 6-Phospho-D-glucosaminate <=> D-Fructose 1,6-bisphosphate + 2-Amino-2-deoxy-D-gluconate

69918. R58260
   N5-Methyl-L-glutamine + 2-Dehydro-D-galactonate <=> N-Methyl-2-oxoglutaramate + 2-Amino-2-deoxy-D-gluconate

69919. R57764
   3-Methylbutanamine + N-Methyl-2-oxoglutaramate <=> N5-Methyl-L-glutamine + 3-Methylbutanal

69920. R57830
   N-Acetylputrescine + N-Methyl-2-oxoglutaramate <=> N5-Methyl-L-glutamine + N4-Acetylaminobutanal

69921. R57894
   N-Methylputrescine + N-Methyl-2-oxoglutaramate <=> N5-Methyl-L-glutamine + 4-Methylaminobutanal

69922. R57957
   N6-Acetyl-L-lysine + N-Methyl-2-oxoglutaramate <=> N5-Methyl-L-glutamine + 6-Acetamido-2-oxohexanoate

69923. R58019
   3-Hydroxykynurenine + N-Methyl-2-oxoglutaramate <=> N5-Methyl-L-glutamine + 4-(2-Amino-3-hydroxyphenyl)-2,4-dioxobutanoate

69924. R58133
   4,5-Dioxopentanoate + N5-Methyl-L-glutamine <=> N-Methyl-2-oxoglutaramate + (S)-4-Amino-5-oxopentanoate

69925. R58193
   N-Methyl-2-oxoglutaramate + Butylamine <=> Methyl ethyl ketone + N5-Methyl-L-glutamine

69926. R57953
   6-Acetamido-2-oxohexanoate + Butylamine <=> N6-Acetyl-L-lysine + Methyl ethyl ketone

69927. R57932
   N6-Acetyl-L-lysine + Hydroxypyruvaldehyde phosphate <=> 6-Acetamido-2-oxohexanoate + 3-Amino-2-oxopropyl phosphate

69928. R57935
   N6-Acetyl-L-lysine + Pyruvophenone <=> 6-Acetamido-2-oxohexanoate + D-Cathinone

69929. R57942
   N6-Acetyl-L-lysine + Methylselenopyruvate <=> 6-Acetamido-2-oxohexanoate + Se-Methyl-L-selenocysteine

69930. R57943
   6-Acetamido-2-oxohexanoate + 3-Aminopropanal <=> N6-Acetyl-L-lysine + Malonaldehyde

69931. R57750
   3-Methylbutanamine + Malonaldehyde <=> 3-Aminopropanal + 3-Methylbutanal

69932. R55885
   1,3-Diaminopropane + 4-Methylaminobutanal <=> N-Methylputrescine + 3-Aminopropanal

69933. R55757
   Aromatic oxo acid + N-Methylputrescine <=> Aromatic amino acid + 4-Methylaminobutanal

69934. R56056
   7,8-Diaminononanoate + 4-Methylaminobutanal <=> 8-Amino-7-oxononanoate + N-Methylputrescine

69935. R56140
   3,5-Diiodo-4-hydroxyphenylpyruvate + N-Methylputrescine <=> 3,5-Diiodo-L-tyrosine + 4-Methylaminobutanal

69936. R56965
   N-Methylputrescine + 2-Oxopentanoic acid <=> D-Norvaline + 4-Methylaminobutanal

69937. R56952
   2,5-Diaminohexanoate + 2-Oxopentanoic acid <=> D-Norvaline + 2-Amino-5-oxohexanoate

69938. R56956
   D-Norvaline + Parapyruvate <=> 4-Hydroxy-4-methylglutamate + 2-Oxopentanoic acid

69939. R55793
   Aromatic oxo acid + 4-Hydroxy-4-methylglutamate <=> Aromatic amino acid + Parapyruvate

69940. R56046
   7,8-Diaminononanoate + Parapyruvate <=> 8-Amino-7-oxononanoate + 4-Hydroxy-4-methylglutamate

69941. R56130
   3,5-Diiodo-L-tyrosine + Parapyruvate <=> 3,5-Diiodo-4-hydroxyphenylpyruvate + 4-Hydroxy-4-methylglutamate

69942. R56123
   3,5-Diiodo-4-hydroxyphenylpyruvate + 5-Hydroxykynurenine <=> 3,5-Diiodo-L-tyrosine + 4-(2-Amino-5-hydroxyphenyl)-2,4-dioxobutanoate

69943. R56039
   7,8-Diaminononanoate + 4-(2-Amino-5-hydroxyphenyl)-2,4-dioxobutanoate <=> 8-Amino-7-oxononanoate + 5-Hydroxykynurenine

69944. R57048
   (S)-Ureidoglycine + 4-(2-Amino-5-hydroxyphenyl)-2,4-dioxobutanoate <=> Oxalureate + 5-Hydroxykynurenine

69945. R57134
   Acetylpyruvate + 5-Hydroxykynurenine <=> 2-Amino-4-oxopentanoic acid + 4-(2-Amino-5-hydroxyphenyl)-2,4-dioxobutanoate

69946. R57136
   Acetylpyruvate + 4-Hydroxy-4-methylglutamate <=> 2-Amino-4-oxopentanoic acid + Parapyruvate

69947. R57137
   2-Amino-4-oxopentanoic acid + 2-Oxo-3-hydroxy-4-phosphobutanoate <=> Acetylpyruvate + O-Phospho-4-hydroxy-L-threonine

69948. R57138
   Acetylpyruvate + Clavaminic acid <=> 2-Amino-4-oxopentanoic acid + Clavulanate-9-aldehyde

69949. R57139
   2-Amino-4-oxopentanoic acid + Glyoxal <=> Acetylpyruvate + Aminoacetaldehyde

69950. R57141
   2-Amino-4-oxopentanoic acid + Pyruvophenone <=> Acetylpyruvate + D-Cathinone

69951. R57144
   2-Amino-4-oxopentanoic acid + Hydroxypyruvaldehyde phosphate <=> Acetylpyruvate + 3-Amino-2-oxopropyl phosphate

69952. R130910
   H2O + Acetylpyruvate <=> Acetone + Oxalate

69953. R130873
   H2O + Acetoacetate <=> Acetone + HCO3-|Bicarbonate|Hydrogencarbonate|Acidcarbonate|

69954. R130902
   H2O + Triacetate <=> Acetone + Malonate

69955. R131891
   Glyoxylate + Acetone <=> 3-Hydroxy-3-methyl-2-oxobutanoic acid

69956. R131991
   3-Hydroxyisovaleryl-CoA <=> Acetyl-CoA|Acetylcoenzyme A| + Acetone

69957. R132002
   Glucoconringiin <=> Acetone + Glucocapparin

69958. R132012
   3-Hydroxy-5-oxohexanoate <=> Acetone + 3-Oxopropanoate

69959. R132013
   3-Hydroxy-5-oxohexanoyl-CoA <=> Acetone + 3-Oxopropionyl-CoA

69960. R132150
   2,3-Dihydroxy-3-methylbutanoate <=> Glycolate + Acetone

69961. R67052
   Adenosine 3',5'-bisphosphate + Glycolate <=> AMP + 2-Phosphoglycolate

69962. R69432
   D-Fructose 6-phosphate + Glycolate <=> D-Fructose + 2-Phosphoglycolate

69963. R70685
   D-Glucose 6-phosphate + Glycolate <=> D-Glucose + 2-Phosphoglycolate

69964. R65348
   D-Glucose + 6-Phospho-2-dehydro-D-gluconate <=> D-Glucose 6-phosphate + 2-Dehydro-D-galactonate

69965. R58311
   2-Dehydro-D-galactonate + 2-Aminoethylphosphonate <=> Phosphonoacetaldehyde + 2-Amino-2-deoxy-D-gluconate

69966. R58016
   2-Aminoethylphosphonate + 4-(2-Amino-3-hydroxyphenyl)-2,4-dioxobutanoate <=> 3-Hydroxykynurenine + Phosphonoacetaldehyde

69967. R57778
   3-Methylbutanamine + 4-(2-Amino-3-hydroxyphenyl)-2,4-dioxobutanoate <=> 3-Hydroxykynurenine + 3-Methylbutanal

69968. R57844
   N-Acetylputrescine + 4-(2-Amino-3-hydroxyphenyl)-2,4-dioxobutanoate <=> 3-Hydroxykynurenine + N4-Acetylaminobutanal

69969. R57908
   N-Methylputrescine + 4-(2-Amino-3-hydroxyphenyl)-2,4-dioxobutanoate <=> 3-Hydroxykynurenine + 4-Methylaminobutanal

69970. R57971
   N6-Acetyl-L-lysine + 4-(2-Amino-3-hydroxyphenyl)-2,4-dioxobutanoate <=> 3-Hydroxykynurenine + 6-Acetamido-2-oxohexanoate

69971. R57989
   3-Hydroxykynurenine + Glyoxal <=> 4-(2-Amino-3-hydroxyphenyl)-2,4-dioxobutanoate + Aminoacetaldehyde

69972. R57994
   3-Hydroxykynurenine + Hydroxypyruvaldehyde phosphate <=> 4-(2-Amino-3-hydroxyphenyl)-2,4-dioxobutanoate + 3-Amino-2-oxopropyl phosphate

69973. R57997
   3-Hydroxykynurenine + Pyruvophenone <=> 4-(2-Amino-3-hydroxyphenyl)-2,4-dioxobutanoate + D-Cathinone

69974. R58004
   3-Hydroxykynurenine + Methylselenopyruvate <=> 4-(2-Amino-3-hydroxyphenyl)-2,4-dioxobutanoate + Se-Methyl-L-selenocysteine

69975. R58005
   4-(2-Amino-3-hydroxyphenyl)-2,4-dioxobutanoate + 3-Aminopropanal <=> 3-Hydroxykynurenine + Malonaldehyde

69976. R57816
   N-Acetylputrescine + Malonaldehyde <=> 3-Aminopropanal + N4-Acetylaminobutanal

69977. R55886
   1-(p-Hydroxyphenyl)ethylamine + 3-Aminopropanal <=> 1,3-Diaminopropane + 4'-Hydroxyacetophenone

69978. R49788
   5-Amino-2-oxopentanoic acid + 1-(p-Hydroxyphenyl)ethylamine <=> L-Ornithine + 4'-Hydroxyacetophenone

69979. R129813
   H2O + LysW-L-ornithine <=> L-Ornithine + alpha-Aminoadipate carrier protein LysW

69980. R134374
   ATP + L-Lysine + alpha-Aminoadipate carrier protein LysW <=> Diphosphate + AMP + LysW-gamma-L-lysine

69981. R58248
   N5-Methyl-L-glutamine + LysW-gamma-L-alpha-aminoadipate 6-semialdehyde <=> N-Methyl-2-oxoglutaramate + LysW-gamma-L-lysine

69982. R58302
   Phosphonoacetaldehyde + LysW-gamma-L-lysine <=> 2-Aminoethylphosphonate + LysW-gamma-L-alpha-aminoadipate 6-semialdehyde

69983. R58362
   3,5-Dibromo-L-tyrosine + LysW-gamma-L-alpha-aminoadipate 6-semialdehyde <=> 3,5-Dibromo-4-hydroxyphenylpyruvate + LysW-gamma-L-lysine

69984. R58417
   3,5-Dinitro-L-tyrosine + LysW-gamma-L-alpha-aminoadipate 6-semialdehyde <=> 3,5-Dinitro-4-hydroxyphenylpyruvate + LysW-gamma-L-lysine

69985. R58471
   2-Amino-4-oxopentanoic acid + LysW-gamma-L-lysine <=> (2R,4S)-2,4-Diaminopentanoate + LysW-gamma-L-alpha-aminoadipate 6-semialdehyde

69986. R58525
   2-Dehydro-D-galactonate + LysW-gamma-L-lysine <=> 2-Amino-2-deoxy-D-gluconate + LysW-gamma-L-alpha-aminoadipate 6-semialdehyde

69987. R58581
   3,5-Dichloro-L-tyrosine + LysW-gamma-L-alpha-aminoadipate 6-semialdehyde <=> 3,5-Dichloro-4-hydroxyphenylpyruvate + LysW-gamma-L-lysine

69988. R58632
   3-Amino-L-alanine + LysW-gamma-L-alpha-aminoadipate 6-semialdehyde <=> 2-Aminomalonate semialdehyde + LysW-gamma-L-lysine

69989. R58682
   N2-Succinyl-L-ornithine + LysW-gamma-L-alpha-aminoadipate 6-semialdehyde <=> N-Succinyl-L-glutamate 5-semialdehyde + LysW-gamma-L-lysine

69990. R58728
   2-Hydroxy-3-oxosuccinate + LysW-gamma-L-lysine <=> erythro-3-Hydroxy-Ls-aspartate + LysW-gamma-L-alpha-aminoadipate 6-semialdehyde

69991. R58781
   1-(p-Hydroxyphenyl)ethylamine + LysW-gamma-L-alpha-aminoadipate 6-semialdehyde <=> 4'-Hydroxyacetophenone + LysW-gamma-L-lysine

69992. R58828
   D-4-Hydroxyphenylglycine + LysW-gamma-L-alpha-aminoadipate 6-semialdehyde <=> 4-Hydroxyphenylglyoxylate + LysW-gamma-L-lysine

69993. R58874
   Peptidyl-L-lysyl-peptide + LysW-gamma-L-alpha-aminoadipate 6-semialdehyde <=> Peptidyl-allysyl-peptide + LysW-gamma-L-lysine

69994. R58921
   L-threo-3-Methylaspartate + LysW-gamma-L-alpha-aminoadipate 6-semialdehyde <=> Methyloxaloacetate + LysW-gamma-L-lysine

69995. R58964
   6-Acetamido-3-oxohexanoate + LysW-gamma-L-lysine <=> 6-Acetamido-3-aminohexanoate + LysW-gamma-L-alpha-aminoadipate 6-semialdehyde

69996. R59011
   Dopamine + LysW-gamma-L-alpha-aminoadipate 6-semialdehyde <=> 3,4-Dihydroxyphenylacetaldehyde + LysW-gamma-L-lysine

69997. R59057
   S-(4-Bromophenyl)-L-cysteine + LysW-gamma-L-alpha-aminoadipate 6-semialdehyde <=> S-(4-Bromophenyl)-mercaptopyruvate + LysW-gamma-L-lysine

69998. R59106
   N6-Acetyl-LL-2,6-diaminoheptanedioate + LysW-gamma-L-alpha-aminoadipate 6-semialdehyde <=> N-Acetyl-L-2-amino-6-oxopimelate + LysW-gamma-L-lysine

69999. R59146
   N-Succinyl-LL-2,6-diaminoheptanedioate + LysW-gamma-L-alpha-aminoadipate 6-semialdehyde <=> N-Succinyl-2-L-amino-6-oxoheptanedioate + LysW-gamma-L-lysine

70000. R59188
   N-Methylhistamine + LysW-gamma-L-alpha-aminoadipate 6-semialdehyde <=> Methylimidazole acetaldehyde + LysW-gamma-L-lysine

70001. R59227
   2,5-Diaminohexanoate + LysW-gamma-L-alpha-aminoadipate 6-semialdehyde <=> 2-Amino-5-oxohexanoate + LysW-gamma-L-lysine

70002. R59263
   Nicotianamine + LysW-gamma-L-alpha-aminoadipate 6-semialdehyde <=> 3''-Deamino-3''-oxonicotianamine + LysW-gamma-L-lysine

70003. R58154
   4,5-Dioxopentanoate + Nicotianamine <=> (S)-4-Amino-5-oxopentanoate + 3''-Deamino-3''-oxonicotianamine

70004. R58214
   3''-Deamino-3''-oxonicotianamine + Butylamine <=> Methyl ethyl ketone + Nicotianamine

70005. R58015
   4-(2-Amino-3-hydroxyphenyl)-2,4-dioxobutanoate + Butylamine <=> 3-Hydroxykynurenine + Methyl ethyl ketone

70006. R58014
   3-Hydroxykynurenine + 4,5-Dioxopentanoate <=> (S)-4-Amino-5-oxopentanoate + 4-(2-Amino-3-hydroxyphenyl)-2,4-dioxobutanoate

70007. R57759
   3-Methylbutanamine + 4,5-Dioxopentanoate <=> (S)-4-Amino-5-oxopentanoate + 3-Methylbutanal

70008. R57825
   N-Acetylputrescine + 4,5-Dioxopentanoate <=> (S)-4-Amino-5-oxopentanoate + N4-Acetylaminobutanal

70009. R57889
   N-Methylputrescine + 4,5-Dioxopentanoate <=> (S)-4-Amino-5-oxopentanoate + 4-Methylaminobutanal

70010. R57952
   N6-Acetyl-L-lysine + 4,5-Dioxopentanoate <=> (S)-4-Amino-5-oxopentanoate + 6-Acetamido-2-oxohexanoate

70011. R58114
   4,5-Dioxopentanoate + beta-Phenylalanoyl-CoA <=> (S)-4-Amino-5-oxopentanoate + Benzoyl acetyl-CoA

70012. R58119
   4,5-Dioxopentanoate + Ethylendiamine dihydroiodide <=> (S)-4-Amino-5-oxopentanoate + Aminoacetaldehyde

70013. R58125
   4,5-Dioxopentanoate + Butylamine <=> Methyl ethyl ketone + (S)-4-Amino-5-oxopentanoate

70014. R58175
   Methyl ethyl ketone + beta-Phenylalanoyl-CoA <=> Benzoyl acetyl-CoA + Butylamine

70015. R58180
   Aminoacetaldehyde + Butylamine <=> Methyl ethyl ketone + Ethylendiamine dihydroiodide

70016. R57061
   (S)-Ureidoglycine + Aminoacetaldehyde <=> Oxalureate + Ethylendiamine dihydroiodide

70017. R57311
   Primary diamine + Aminoacetaldehyde <=> Formamide + Ethylendiamine dihydroiodide

70018. R57383
   beta-Alanyl-CoA + Aminoacetaldehyde <=> 3-Oxopropionyl-CoA + Ethylendiamine dihydroiodide

70019. R57454
   Adipate semialdehyde + Ethylendiamine dihydroiodide <=> 6-Aminohexanoate + Aminoacetaldehyde

70020. R57438
   6-Aminohexanoate + 2-Aminomalonate semialdehyde <=> 3-Amino-L-alanine + Adipate semialdehyde

70021. R55774
   Aromatic oxo acid + 3-Amino-L-alanine <=> Aromatic amino acid + 2-Aminomalonate semialdehyde

70022. R55740
   Aromatic oxo acid + 7,8-Diaminononanoate <=> Aromatic amino acid + 8-Amino-7-oxononanoate

70023. R55772
   Aromatic oxo acid + 1-(p-Hydroxyphenyl)ethylamine <=> Aromatic amino acid + 4'-Hydroxyacetophenone

70024. R50481
   Mercaptopyruvate + 1-(p-Hydroxyphenyl)ethylamine <=> L-Cysteine + 4'-Hydroxyacetophenone

70025. R52272
   Prephenate + 1-(p-Hydroxyphenyl)ethylamine <=> L-Arogenate + 4'-Hydroxyacetophenone

70026. R52304
   L-Arogenate + Hydroxypyruvaldehyde phosphate <=> Prephenate + 3-Amino-2-oxopropyl phosphate

70027. R126752
   H2O + D-Prephenyllactate <=> (S)-Lactate + Prephenate

70028. R114797
   (S)-Lactate + Aryl sulfate <=> Phenol + (S)-2-O-Sulfolactate

70029. R113992
   AMP + Aryl sulfate <=> Phenol + Adenylyl sulfate

70030. R114076
   Phenol + D-Galactose 6-sulfate <=> D-Glucose + Aryl sulfate

70031. R65357
   D-Glucose + alpha,alpha'-Trehalose 6-phosphate <=> D-Glucose 6-phosphate + alpha,alpha-Trehalose

70032. R65368
   D-Glucose + (Glycerophosphate)n <=> D-Glucose 6-phosphate + Glycerophosphoglycerol

70033. R65006
   AMP + (Glycerophosphate)n <=> ADP + Glycerophosphoglycerol

70034. R65834
   GDP + (Glycerophosphate)n <=> GTP + Glycerophosphoglycerol

70035. R66394
   RNA + Glycerophosphoglycerol <=> tRNA + (Glycerophosphate)n

70036. R67313
   Adenosine 3',5'-bisphosphate + Glycerophosphoglycerol <=> AMP + (Glycerophosphate)n

70037. R67602
   CMP + Glycerophosphoglycerol <=> Cytidine + (Glycerophosphate)n

70038. R67834
   CMP + (Glycerophosphate)n <=> sn-Glycerol 3-phosphate + CDP-glycerol

70039. R67711
   CMP + Glycerophosphoglycoglycerolipid <=> CDP-glycerol + alpha-Kojibiosyldiacylglycerol

70040. R70546
   Sucrose + alpha-Kojibiosyldiacylglycerol <=> 1,2-Diacyl-3-beta-D-galactosyl-sn-glycerol + 6F-alpha-D-Galactosylsucrose

70041. R65547
   D-Glucose + Trigalactosyl-diacylglycerol <=> Isomaltotriose + 1,2-Diacyl-3-beta-D-galactosyl-sn-glycerol

70042. R65591
   D-Glucose + Thevetin B <=> Isomaltotriose + Neriifolin

70043. R65641
   D-Glucose + Cerberoside <=> Isomaltotriose + Neriifolin

70044. R70275
   Sucrose + Isomaltotriose <=> Isomaltose + 6F-alpha-D-Galactosylsucrose

70045. R65604
   D-Glucose + Scillaren A <=> Isomaltose + Proscillaridin

70046. R70597
   Sucrose + Scillaren A <=> 6F-alpha-D-Galactosylsucrose + Proscillaridin

70047. R70598
   Sucrose + Scillaren A <=> Raffinose + Proscillaridin

70048. R71170
   sn-Glycerol 3-phosphate + Scillaren A <=> alpha-D-Galactosyl-(1,1')-sn-glycerol 3-phosphate + Proscillaridin

70049. R71660
   D-Fructose + Scillaren A <=> Palatinose + Proscillaridin

70050. R74503
   Glycerol + Scillaren A <=> 3-beta-D-Galactosyl-sn-glycerol + Proscillaridin

70051. R77007
   Diacylglycerol + Scillaren A <=> 1,2-Diacyl-3-beta-D-galactosyl-sn-glycerol + Proscillaridin

70052. R78850
   Cellobiose + Scillaren A <=> Galactomannan + Proscillaridin

70053. R78851
   Cellobiose + Scillaren A <=> Panose + Proscillaridin

70054. R82193
   Isomaltose + Scillaren A <=> Isomaltotriose + Proscillaridin

70055. R83779
   Pyridoxine + Scillaren A <=> 5'-O-beta-D-Glucosylpyridoxine + Proscillaridin

70056. R84192
   Sphingosine + Scillaren A <=> Psychosine + Proscillaridin

70057. R87765
   Zeatin + Scillaren A <=> O-beta-D-Glucosylzeatin + Proscillaridin

70058. R88742
   Mannitol + Scillaren A <=> Melibiitol + Proscillaridin

70059. R89452
   Polysaccharide + Scillaren A <=> Glycogen + Proscillaridin

70060. R91021
   Raffinose + Scillaren A <=> Stachyose + Proscillaridin

70061. R91022
   Raffinose + Scillaren A <=> Lychnose + Proscillaridin

70062. R93036
   beta-D-Galactoside + Scillaren A <=> Proscillaridin + 6-(alpha-D-Mannosyl)-beta-D-mannosyl-R

70063. R96929
   Sphinganine + Scillaren A <=> D-Glucosyldihydrosphingosine + Proscillaridin

70064. R97325
   Tropomyosin + Scillaren A <=> O-D-Mannosylprotein + Proscillaridin

70065. R97521
   Prunasin + Scillaren A <=> Amygdalin + Proscillaridin

70066. R107175
   Sorbose + Scillaren A <=> Proscillaridin + Melibiulose

70067. R107537
   Nigerose + Scillaren A <=> Galactogen + Proscillaridin

70068. R107948
   Linamarin + Scillaren A <=> Linustatin + Proscillaridin

70069. R108104
   Stachyose + Scillaren A <=> Verbascose + Proscillaridin

70070. R108538
   Galactogen + Scillaren A <=> (1->6)-beta-D-Galactosylgalactogen + Proscillaridin

70071. R109706
   Dihydrozeatin + Scillaren A <=> Proscillaridin + Dihydrozeatin-O-glucoside

70072. R110371
   2-Acylglycerol + Scillaren A <=> 2-Acyl-3-O-(beta-D-galactosyl)-sn-glycerol + Proscillaridin

70073. R110663
   Methylazoxymethanol + Scillaren A <=> Cycasin + Proscillaridin

70074. R112639
   1-Alkyl-2-acylglycerol + Scillaren A <=> Proscillaridin + Galactosyl-1-alkyl-2-acylglycerol

70075. R129068
   H2O + Scillaren A <=> D-Glucose + Proscillaridin

70076. R65370
   D-Glucose + D-Ribitol 5-phosphate <=> D-Glucose 6-phosphate + Xylitol

70077. R64492
   UDP + D-Ribitol 5-phosphate <=> UTP + Xylitol

70078. R65007
   AMP + D-Ribitol 5-phosphate <=> ADP + Xylitol

70079. R65835
   GDP + D-Ribitol 5-phosphate <=> GTP + Xylitol

70080. R67096
   Adenosine 3',5'-bisphosphate + Xylitol <=> AMP + D-Ribitol 5-phosphate

70081. R68402
   L-Serine + D-Ribitol 5-phosphate <=> Xylitol + O-Phospho-L-serine

70082. R68786
   Thiamin diphosphate + D-Ribitol 5-phosphate <=> Xylitol + Thiamin triphosphate

70083. R68777
   Thiamin diphosphate + Deoxynucleoside 3'-phosphate <=> Deoxynucleoside + Thiamin triphosphate

70084. R68272
   CTP + Deoxynucleoside <=> Cytidine + Deoxynucleoside triphosphate

70085. R67530
   CMP + Hydroxypyruvate <=> Cytidine + 3-Phosphonooxypyruvate

70086. R55972
   3-Phosphonooxypyruvate + 1-(p-Hydroxyphenyl)ethylamine <=> O-Phospho-L-serine + 4'-Hydroxyacetophenone

70087. R53585
   5-Oxopentanoate + 1-(p-Hydroxyphenyl)ethylamine <=> 5-Aminopentanoate + 4'-Hydroxyacetophenone

70088. R57007
   (S)-Ureidoglycine + 5-Oxopentanoate <=> 5-Aminopentanoate + Oxalureate

70089. R57257
   Primary diamine + 5-Oxopentanoate <=> 5-Aminopentanoate + Formamide

70090. R131326
   L-2-Aminoadipate <=> CO2 + 5-Aminopentanoate

70091. R134877
   H2O + ATP + 5-Aminopentanamide + Aluminum acetoacetate <=> Diphosphate + AMP + 2 Acetoacetate + 5-Aminopentanoate + 3-Oxobutanamide

70092. R119162
   Acetoacetate + 3-(Methylthio)propanoyl-CoA <=> Acetoacetyl-CoA + 3-(Methylthio)propanoate

70093. R119164
   Acetoacetate + p-Coumaroyl-CoA <=> Acetoacetyl-CoA + 4-Coumarate

70094. R119168
   Acetoacetate + (S)-3-Hydroxy-3-methylglutaryl-CoA <=> Acetoacetyl-CoA + 3-Hydroxy-3-methylglutarate

70095. R119021
   Citrate + (S)-3-Hydroxy-3-methylglutaryl-CoA <=> (3S)-Citryl-CoA + 3-Hydroxy-3-methylglutarate

70096. R119335
   (S)-Lactate + (S)-3-Hydroxy-3-methylglutaryl-CoA <=> Lactoyl-CoA + 3-Hydroxy-3-methylglutarate

70097. R119449
   Arachidonate + (S)-3-Hydroxy-3-methylglutaryl-CoA <=> Arachidonyl-CoA + 3-Hydroxy-3-methylglutarate

70098. R119444
   Arachidonate + 3-(Methylthio)propanoyl-CoA <=> Arachidonyl-CoA + 3-(Methylthio)propanoate

70099. R119445
   Arachidonate + p-Coumaroyl-CoA <=> 4-Coumarate + Arachidonyl-CoA

70100. R119451
   Arachidonate + Sinapoyl-CoA <=> Sinapate + Arachidonyl-CoA

70101. R119453
   Arachidonate + Oleoyl-CoA <=> (9Z)-Octadecenoic acid + Arachidonyl-CoA

70102. R119454
   Glutarate + Arachidonyl-CoA <=> Arachidonate + Glutaryl-CoA

70103. R119455
   Arachidonate + Itaconyl-CoA <=> Itaconate + Arachidonyl-CoA

70104. R119456
   Arachidonate + Cinnamoyl-CoA <=> trans-Cinnamate + Arachidonyl-CoA

70105. R119457
   Arachidonate + Phenylacetyl-CoA <=> Arachidonyl-CoA + Phenylacetic acid

70106. R119458
   Arachidonate + 2,3-Dehydroacyl-CoA <=> Arachidonyl-CoA + 2,3-Ene acid

70107. R119459
   Arachidonate + 2-Methylpropanoyl-CoA <=> Arachidonyl-CoA + 2-Methylpropanoate

70108. R119460
   Arachidonate + (3S)-3-Hydroxyacyl-CoA <=> Arachidonyl-CoA + 3-Hydroxymonocarboxylic acid

70109. R119461
   Arachidonate + (S)-Methylmalonyl-CoA <=> Methylmalonate + Arachidonyl-CoA

70110. R119033
   Citrate + (S)-Methylmalonyl-CoA <=> (3S)-Citryl-CoA + Methylmalonate

70111. R119180
   Acetoacetate + (S)-Methylmalonyl-CoA <=> Acetoacetyl-CoA + Methylmalonate

70112. R119347
   (S)-Lactate + (S)-Methylmalonyl-CoA <=> Lactoyl-CoA + Methylmalonate

70113. R119573
   3-Oxopropanoate + (S)-Methylmalonyl-CoA <=> Methylmalonate + 3-Oxopropionyl-CoA

70114. R119679
   p-Coumaroyl-CoA + Methylmalonate <=> (S)-Methylmalonyl-CoA + 4-Coumarate

70115. R119968
   Oxalyl-CoA + Methylmalonate <=> Oxalate + (S)-Methylmalonyl-CoA

70116. R119559
   3-Oxopropanoate + Oxalyl-CoA <=> Oxalate + 3-Oxopropionyl-CoA

70117. R119792
   Hexadecanoic acid + Oxalyl-CoA <=> Palmitoyl-CoA + Oxalate

70118. R118938
   Palmitoyl-CoA + 2-Succinylbenzoate <=> Hexadecanoic acid + 2-Succinylbenzoyl-CoA

70119. R118939
   Palmitoyl-CoA + 5-Hydroxypentanoate <=> Hexadecanoic acid + 5-Hydroxypentanoyl-CoA

70120. R118940
   Hexadecanoic acid + 4-Acetamidobutanoyl-CoA <=> Palmitoyl-CoA + 4-Acetamidobutanoate

70121. R118941
   Hexadecanoic acid + 2-Hydroxyphytanoyl-CoA <=> Palmitoyl-CoA + L-2-Hydroxyphytanate

70122. R118942
   Hexadecanoic acid + 8,11,14-Eicosatrienoyl-CoA <=> Palmitoyl-CoA + (8Z,11Z,14Z)-Icosatrienoic acid

70123. R118944
   Palmitoyl-CoA + 3-Hydroxymonocarboxylic acid <=> Hexadecanoic acid + (3S)-3-Hydroxyacyl-CoA

70124. R118945
   Hexadecanoic acid + Malonamoyl-CoA <=> Palmitoyl-CoA + Monoamide of dicarboxylate

70125. R118948
   Hexadecanoic acid + 3alpha,7alpha,12alpha-Trihydroxy-5beta-cholestanoyl-CoA <=> Palmitoyl-CoA + 3alpha,7alpha,12alpha-Trihydroxy-5beta-cholestanoate

70126. R118949
   Palmitoyl-CoA + 8-[(1R,2R)-3-Oxo-2-{(Z)-pent-2-enyl}cyclopentyl]octanoate <=> Hexadecanoic acid + OPC8-CoA

70127. R118994
   Citrate + OPC8-CoA <=> (3S)-Citryl-CoA + 8-[(1R,2R)-3-Oxo-2-{(Z)-pent-2-enyl}cyclopentyl]octanoate

70128. R119309
   (S)-Lactate + OPC8-CoA <=> Lactoyl-CoA + 8-[(1R,2R)-3-Oxo-2-{(Z)-pent-2-enyl}cyclopentyl]octanoate

70129. R119535
   3-Oxopropanoate + OPC8-CoA <=> 8-[(1R,2R)-3-Oxo-2-{(Z)-pent-2-enyl}cyclopentyl]octanoate + 3-Oxopropionyl-CoA

70130. R119697
   p-Coumaroyl-CoA + 8-[(1R,2R)-3-Oxo-2-{(Z)-pent-2-enyl}cyclopentyl]octanoate <=> 4-Coumarate + OPC8-CoA

70131. R119891
   3-Oxoacyl-CoA + 8-[(1R,2R)-3-Oxo-2-{(Z)-pent-2-enyl}cyclopentyl]octanoate <=> 3-Oxo acid + OPC8-CoA

70132. R119986
   Oxalyl-CoA + 8-[(1R,2R)-3-Oxo-2-{(Z)-pent-2-enyl}cyclopentyl]octanoate <=> Oxalate + OPC8-CoA

70133. R120237
   4-Aminobutanoyl-CoA + 8-[(1R,2R)-3-Oxo-2-{(Z)-pent-2-enyl}cyclopentyl]octanoate <=> 4-Aminobutanoate + OPC8-CoA

70134. R120367
   Long-chain carboxylate + OPC8-CoA <=> 8-[(1R,2R)-3-Oxo-2-{(Z)-pent-2-enyl}cyclopentyl]octanoate + Short-chain acyl-CoA

70135. R119550
   3-Oxopropanoate + Short-chain acyl-CoA <=> Long-chain carboxylate + 3-Oxopropionyl-CoA

70136. R119274
   Acyl-[acyl-carrier protein] + Aminomalonate <=> Long-chain carboxylate + Aminomalonyl-[acp]

70137. R119738
   Butanoic acid + Aminomalonyl-[acp] <=> Aminomalonate + Butyryl-[acp]

70138. R119729
   Butanoic acid + alpha-Linolenoyl-ACP <=> Butyryl-[acp] + (9Z,12Z,15Z)-Octadecatrienoic acid

70139. R119731
   Butanoic acid + Hexadecenoyl-[acyl-carrier protein] <=> Butyryl-[acp] + (9Z)-Hexadecenoic acid

70140. R119739
   Butanoic acid + Pimeloyl-[acyl-carrier protein] <=> Pimelate + Butyryl-[acp]

70141. R119040
   (3S)-Citryl-CoA + Pimelate <=> Citrate + 6-Carboxyhexanoyl-CoA

70142. R118987
   Citrate + (4Z,7Z,10Z,13Z,16Z,19Z)-Docosahexaenoyl-CoA <=> (3S)-Citryl-CoA + (4Z,7Z,10Z,13Z,16Z,19Z)-Docosahexaenoic acid

70143. R119302
   (S)-Lactate + (4Z,7Z,10Z,13Z,16Z,19Z)-Docosahexaenoyl-CoA <=> Lactoyl-CoA + (4Z,7Z,10Z,13Z,16Z,19Z)-Docosahexaenoic acid

70144. R119528
   3-Oxopropanoate + (4Z,7Z,10Z,13Z,16Z,19Z)-Docosahexaenoyl-CoA <=> 3-Oxopropionyl-CoA + (4Z,7Z,10Z,13Z,16Z,19Z)-Docosahexaenoic acid

70145. R57351
   D-4-Hydroxyphenylglycine + 3-Oxopropionyl-CoA <=> beta-Alanyl-CoA + 4-Hydroxyphenylglyoxylate

70146. R57353
   6-Acetamido-3-aminohexanoate + 3-Oxopropionyl-CoA <=> beta-Alanyl-CoA + 6-Acetamido-3-oxohexanoate

70147. R57354
   (2R,4S)-2,4-Diaminopentanoate + 3-Oxopropionyl-CoA <=> beta-Alanyl-CoA + 2-Amino-4-oxopentanoic acid

70148. R57366
   beta-Alanyl-CoA + 2-Aminomalonate semialdehyde <=> 3-Amino-L-alanine + 3-Oxopropionyl-CoA

70149. R56032
   7,8-Diaminononanoate + 2-Aminomalonate semialdehyde <=> 8-Amino-7-oxononanoate + 3-Amino-L-alanine

70150. R57034
   (S)-Ureidoglycine + 2-Aminomalonate semialdehyde <=> Oxalureate + 3-Amino-L-alanine

70151. R57284
   Primary diamine + 2-Aminomalonate semialdehyde <=> Formamide + 3-Amino-L-alanine

70152. R57508
   1-Phenylethylamine + 2-Aminomalonate semialdehyde <=> 3-Amino-L-alanine + Acetophenone

70153. R57643
   (3R)-beta-Leucine + 2-Aminomalonate semialdehyde <=> 3-Amino-L-alanine + beta-Ketoisocaproate

70154. R57775
   3-Methylbutanamine + 2-Aminomalonate semialdehyde <=> 3-Amino-L-alanine + 3-Methylbutanal

70155. R57841
   N-Acetylputrescine + 2-Aminomalonate semialdehyde <=> 3-Amino-L-alanine + N4-Acetylaminobutanal

70156. R57905
   N-Methylputrescine + 2-Aminomalonate semialdehyde <=> 3-Amino-L-alanine + 4-Methylaminobutanal

70157. R57968
   3-Amino-L-alanine + 6-Acetamido-2-oxohexanoate <=> N6-Acetyl-L-lysine + 2-Aminomalonate semialdehyde

70158. R57956
   D-4-Hydroxyphenylglycine + 6-Acetamido-2-oxohexanoate <=> N6-Acetyl-L-lysine + 4-Hydroxyphenylglyoxylate

70159. R57958
   6-Acetamido-3-aminohexanoate + 6-Acetamido-2-oxohexanoate <=> N6-Acetyl-L-lysine + 6-Acetamido-3-oxohexanoate

70160. R57959
   (2R,4S)-2,4-Diaminopentanoate + 6-Acetamido-2-oxohexanoate <=> N6-Acetyl-L-lysine + 2-Amino-4-oxopentanoic acid

70161. R57962
   Dopamine + 6-Acetamido-2-oxohexanoate <=> N6-Acetyl-L-lysine + 3,4-Dihydroxyphenylacetaldehyde

70162. R57964
   N6-Acetyl-L-lysine + 3,5-Dibromo-4-hydroxyphenylpyruvate <=> 3,5-Dibromo-L-tyrosine + 6-Acetamido-2-oxohexanoate

70163. R57771
   3-Methylbutanamine + 3,5-Dibromo-4-hydroxyphenylpyruvate <=> 3,5-Dibromo-L-tyrosine + 3-Methylbutanal

70164. R57837
   N-Acetylputrescine + 3,5-Dibromo-4-hydroxyphenylpyruvate <=> 3,5-Dibromo-L-tyrosine + N4-Acetylaminobutanal

70165. R57901
   N-Methylputrescine + 3,5-Dibromo-4-hydroxyphenylpyruvate <=> 3,5-Dibromo-L-tyrosine + 4-Methylaminobutanal

70166. R58026
   3-Hydroxykynurenine + 3,5-Dibromo-4-hydroxyphenylpyruvate <=> 3,5-Dibromo-L-tyrosine + 4-(2-Amino-3-hydroxyphenyl)-2,4-dioxobutanoate

70167. R58078
   3,5-Dibromo-4-hydroxyphenylpyruvate + 2-Amino-3-phosphonopropanoate <=> 3-Phosphonopyruvate + 3,5-Dibromo-L-tyrosine

70168. R58080
   3-Phosphonopyruvate + 1-(p-Hydroxyphenyl)ethylamine <=> 2-Amino-3-phosphonopropanoate + 4'-Hydroxyacetophenone

70169. R58081
   3,5-Dichloro-4-hydroxyphenylpyruvate + 2-Amino-3-phosphonopropanoate <=> 3-Phosphonopyruvate + 3,5-Dichloro-L-tyrosine

70170. R58082
   3-Phosphonopyruvate + 3-Amino-L-alanine <=> 2-Amino-3-phosphonopropanoate + 2-Aminomalonate semialdehyde

70171. R58083
   3-Phosphonopyruvate + D-4-Hydroxyphenylglycine <=> 4-Hydroxyphenylglyoxylate + 2-Amino-3-phosphonopropanoate

70172. R57009
   (S)-Ureidoglycine + 4-Hydroxyphenylglyoxylate <=> Oxalureate + D-4-Hydroxyphenylglycine